A KEGG organism pathway
Organism: Actinoplanes sp. N902-109 (Prokaryotes > Bacteria > Actinomycetota > Actinoplanes)
Derived from the reference map by orthology, which does not show that the pathway is active here.

## Reactions
  Dolichyl phosphate D-mannose + [Protein]-L-serine => (Man)1 (Ser/Thr)1. Dolichyl phosphate D-mannose + [Protein]-L-serine <=> Dolichyl phosphate + G13027 (R07620, EC 2.4.1.109). Catalysed by dolichyl-phosphate-mannose-protein mannosyltransferase: L083_7574, L083_5512.

Name of this pathway: Mannose type O-glycan biosynthesis - Actinoplanes sp. N902-109
KEGG pathway actn00515
Class: Metabolism > Glycan biosynthesis and metabolism
